Mycobacterium_fortuitum_subsp_fortuitum_DSM_46621 (opencobra/cobratoolbox): Lipopolysaccharide biosynthesis
Organism: Mycolicibacterium fortuitum
29 reactions and 3 genes.

1. 3-Deoxy-D-manno-octulosonate synthase
   D-Arabinose + pyruvate => 3-Deoxy-D-manno-2-octulosonate  (cytosol)
   Genes: unknown gene

2. 3-deoxy-manno-octulosonate cytidylyltransferase, EC 2.7.7.38
   CTP + 3-Deoxy-D-manno-2-octulosonate => CMP-3-deoxy-D-manno-octulosonate + Diphosphate  (cytosol)
   Genes: g.25575.CDS.3346

3. 3-deoxy-D-manno-octulosonic acid transferase
   CMP-3-deoxy-D-manno-octulosonate + KDO-lipid IV(A) <=> CMP + H+ + KDO(2)-lipid IV(A)  (cytosol)
   Genes: unknown gene

4. Endotoxin Synthesis (lauroyl transferase), EC 2.3.1.241
   Dodecanoyl-ACP (n-C12:0ACP) + KDO(2)-lipid IV(A) => acyl carrier protein + KDO(2)-lipid IV(A) with laurate  (cytosol)
   Genes: unknown gene

5. Endotoxin Synthesis (myristoyl transferase), EC 2.3.1.243
   KDO(2)-lipid IV(A) with laurate + Myristoyl-ACP (n-C14:0ACP) => acyl carrier protein + KDO(2)-lipid (A)  (cytosol)
   Genes: unknown gene

6. heptosyltransferase I (LPS core synthesis), EC 2.4
   ADP-L-glycero-D-manno-heptose + KDO(2)-lipid (A) => ADP + H+ + heptosyl-kdo2-lipidA  (cytosol)
   Genes: unknown gene

7. heptosyltransferase II (LPS core synthesis), EC 2
   ADP-L-glycero-D-manno-heptose + heptosyl-kdo2-lipidA => ADP + H+ + heptosyl-heptosyl-kdo2-lipidA  (cytosol)
   Genes: g.25575.CDS.3208

8. LPS heptose kinase I (LPS core synthesis)
   ATP + heptosyl-heptosyl-kdo2-lipidA => ADP + H+ + phospho-heptosyl-heptosyl-kdo2-lipidA  (cytosol)
   Genes: unknown gene

9. heptosyltransferase III (LPS core synthesis)
   ADP-L-glycero-D-manno-heptose + phospho-heptosyl-heptosyl-kdo2-lipidA => ADP + H+ + heptosyl-phospho-heptosyl-heptosyl-kdo2-lipidA  (cytosol)
   Genes: unknown gene

10. LPS heptose kinase II (LPS core synthesis)
   ATP + heptosyl-phospho-heptosyl-heptosyl-kdo2-lipidA => ADP + H+ + phospho-heptosyl-phospho-heptosyl-heptosyl-kdo2-lipidA  (cytosol)
   Genes: unknown gene

11. 3-deoxy-D-manno-octulosonic acid transferase III (LPS core biosynthesis)
   CMP-3-deoxy-D-manno-octulosonate + phospho-heptosyl-phospho-heptosyl-heptosyl-kdo2-lipidA => CMP + H+ + kdo-phospho-heptosyl-phospho-heptosyl-heptosyl-kdo2-lipidA  (cytosol)
   Genes: unknown gene

12. rhamnosyltransferase I (LPS core biosynthesis)
   dTDP-L-rhamnose + kdo-phospho-heptosyl-phospho-heptosyl-heptosyl-kdo2-lipidA => dTDP + H+ + inner core oligosaccharide lipid A (E coli)  (cytosol)
   Genes: unknown gene

13. glucosyltransferase I (LPS core synthesis)
   inner core oligosaccharide lipid A (E coli) + UDPglucose => glucosyl-inner core oligosaccharide lipid A + H+ + UDP  (cytosol)
   Genes: unknown gene

14. galactosyltransferase I (LPS core synthesis)
   glucosyl-inner core oligosaccharide lipid A + UDPglucose => galactosyl-glucosyl-inner core oligosaccharide lipid A + H+ + UDP  (cytosol)
   Genes: unknown gene

15. glucosyltransferase II (LPS core synthesis)
   galactosyl-glucosyl-inner core oligosaccharide lipid A + UDPglucose => glucosyl-galactosyl-glucosyl-inner core oligosaccharide lipid A + H+ + UDP  (cytosol)
   Genes: unknown gene

16. glucosyltransferase III (LPS core synthesis)
   glucosyl-galactosyl-glucosyl-inner core oligosaccharide lipid A + UDPglucose => glucosyl-glucosyl-galactosyl-glucosyl-inner core oligosaccharide lipid A + H+ + UDP  (cytosol)
   Genes: unknown gene

17. heptosyltransferase IV (LPS core synthesis), EC 2.4.1.56
   ADP-L-glycero-D-manno-heptose + glucosyl-glucosyl-galactosyl-glucosyl-inner core oligosaccharide lipid A => ADP + core oligosaccharide lipid A + H+  (cytosol)
   Genes: unknown gene

18. 3-deoxy-D-manno-octulosonic acid transferase, EC 2.4.99.12
   CMP-3-deoxy-D-manno-octulosonate + 2,3,23-Tetrakis(beta-hydroxymyristoyl)-D-glucosaminyl-1,6-beta-D-glucosamine 1,4-bisphosphate => CMP + H+ + KDO-lipid IV(A)  (cytosol)
   Genes: unknown gene

19. sedoheptulose 7-phosphate isomerase (reversible)
   Sedoheptulose 7-phosphate <=> D-Glycero-D-manno-heptose 7-phosphate  (cytosol)
   Genes: unknown gene

20. D-glycero-D-manno-heptose 7-phosphate kinase
   ATP + D-Glycero-D-manno-heptose 7-phosphate => ADP + D-Glycero-D-manno-heptose 1,7-bisphosphate + H+  (cytosol)
   Genes: unknown gene

21. D-glycero-D-manno-heptose 1,7-bisphosphate phosphatase
   D-Glycero-D-manno-heptose 1,7-bisphosphate + H2O => D-Glycero-D-manno-heptose 1-phosphate + phosphate  (cytosol)
   Genes: unknown gene

22. D-glycero-D-manno-hepose 1-phosphate adenyltransferase, EC 2.7.7.70
   ATP + D-Glycero-D-manno-heptose 1-phosphate + H+ => ADP-D-glycero-D-manno-heptose + Diphosphate  (cytosol)
   Genes: unknown gene

23. ADP-D-glycero-D-manno-heptose epimerase, EC 5.1.3.20
   ADP-D-glycero-D-manno-heptose => ADP-L-glycero-D-manno-heptose  (cytosol)
   Genes: unknown gene

24. dTDP-4-dehydrorhamnose reductase, reversible
   dTDP-4-dehydro-6-deoxy-L-mannose(2-) + H+ + NADPH <=> dTDP-L-rhamnose + NADP+  (cytosol)
   Genes: g.25575.CDS.1249 or g.25575.CDS.1249

25. UDP-3-O-acetylglucosamine deacetylase, EC 3.5.1.108
   H2O + UDP-3-O-(3-hydroxytetradecanoyl)-N-acetylglucosamine => acetate + UDP-3-O-(3-hydroxytetradecanoyl)-D-glucosamine  (cytosol)
   Genes: unknown gene

26. UDP-3-O-(3-hydroxymyristoyl)glucosamine acyltransferase, EC 2.3.1.191
   (R)-3-Hydroxytetradecanoyl-[acyl-carrier protein] + UDP-3-O-(3-hydroxytetradecanoyl)-D-glucosamine => acyl carrier protein + H+ + UDP-2,3-bis(3-hydroxytetradecanoyl)glucosamine  (cytosol)
   Genes: unknown gene

27. Lipid A disaccaride synthase, EC 2.4.1.182
   2,3-Bis(3-hydroxytetradecanoyl)-beta-D-glucosaminyl 1-phosphate + UDP-2,3-bis(3-hydroxytetradecanoyl)glucosamine => H+ + Lipid A Disaccharide + UDP  (cytosol)
   Genes: unknown gene

28. Tetraacyldisaccharide 4kinase, EC 2.7.1.130
   ATP + Lipid A Disaccharide => ADP + H+ + 2,3,23-Tetrakis(beta-hydroxymyristoyl)-D-glucosaminyl-1,6-beta-D-glucosamine 1,4-bisphosphate  (cytosol)
   Genes: unknown gene

29. UDP-sugar hydrolase, EC 3.6.1.54
   H2O + UDP-2,3-bis(3-hydroxytetradecanoyl)glucosamine => 2 H+ + 2,3-Bis(3-hydroxytetradecanoyl)-beta-D-glucosaminyl 1-phosphate + UMP  (cytosol)
   Genes: unknown gene

Genes: g.25575.CDS.3208, g.25575.CDS.3346, g.25575.CDS.1249